338188.169 (emmamglass/ProbioticsAndWomensHealth): Valine, leucine and isoleucine biosynthesis
Organism: Bacteroides finegoldii
17 reactions and 10 genes.
The model file names no subsystems; reactions are grouped by the subsystem or pathway that their identifiers have in BiGG, VMH, KEGG or MetaCyc, so a group may be only a fragment of its pathway.
Gene identifiers with a prefix, such as bxy:BXY_12240, appear to be sequence matches in KEGG and can belong to other species.

1. Dihydroxy-Acid Dehydratase, EC 4.2.1.9
   2,3-Dihydroxy-3-methylvalerate -> 3MOP + H2O  (cytosol)
   Genes: bxy:BXY_12240

2. (R)-2,3-Dihydroxy-3-methylbutanoate:NADP+ oxidoreductase, EC 1.1.1.86
   NADP + 2,3-Dihydroxy-isovalerate <-> NADPH + H+ + 2-Oxo-3-hydroxyisovalerate  (cytosol)
   Genes: bxy:BXY_12280

3. (S)-2-Acetolactate methylmutase, EC 1.1.1.86, 5.4.99.3
   (2S)-2-hydroxy-2-methyl-3-oxobutanoate <-> 2-Oxo-3-hydroxyisovalerate  (cytosol)
   Genes: bxy:BXY_12280

4. (R)-2,3-Dihydroxy-3-methylpentanoate:NADP+ oxidoreductase, EC 1.1.1.86
   NADP + 2,3-Dihydroxy-3-methylvalerate <-> NADPH + H+ + (R)-3-Hydroxy-3-methyl-2-oxopentanoate  (cytosol)
   Genes: bxy:BXY_12280

5. (S)-2-Aceto-2-hydroxybutanoate:NADP+ oxidoreductase (isomerizing), EC 1.1.1.86, 5.4.99.3
   2-Aceto-2-hydroxybutanoate <-> (R)-3-Hydroxy-3-methyl-2-oxopentanoate  (cytosol)
   Genes: bxy:BXY_12280

6. Isopropylmalate Isomerase, EC 4.2.1.33
   3-Isopropylmalate <-> H2O + 2-Isopropylmaleate  (cytosol)
   Genes: bxy:BXY_15030 or bxy:BXY_15020

7. Isopropylmalate Isomerase, EC 4.2.1.33
   2-Isopropylmalate <-> 2-Isopropylmaleate + H2O  (cytosol)
   Genes: bxy:BXY_15030 or bxy:BXY_15020

8. (S)-2-acetolactate pyruvate-lyase (carboxylating), EC 2.2.1.6, 4.1.3.18
   2 Pyruvate + H+ -> CO2 + (2S)-2-hydroxy-2-methyl-3-oxobutanoate  (cytosol)
   Genes: boa:Bovatus_02122 or bxy:BXY_12260

9. (R)-2,3-Dihydroxy-3-methylbutanoate:NADP+ oxidoreductase (isomerizing), EC 1.1.1.86
   (2S)-2-hydroxy-2-methyl-3-oxobutanoate + NADPH + H+ <-> NADP + (2R)-2,3-dihydroxy-3-methylbutanoate  (cytosol)
   Genes: bxy:BXY_12280

10. (R)-2,3-Dihydroxy-3-methylbutanoate hydro-lyase, EC 4.2.1.9
   (2R)-2,3-dihydroxy-3-methylbutanoate -> 3-Methyl-2-oxobutanoate + H2O  (cytosol)
   Genes: bxy:BXY_12240

11. 2-Isopropylmalate Synthase, EC 2.3.3.13, 4.1.3.12
   H2O + Acetyl-CoA + 3-Methyl-2-oxobutanoate -> 2-Isopropylmalate + CoA + H+  (cytosol)
   Genes: bxy:BXY_15040 or rim:ROI_02210

12. (2R,3S)-3-isopropylmalate:NAD+ oxidoreductase, EC 1.1.1.85
   NAD + 3-Isopropylmalate <-> 2-isopropyl-3-oxosuccinate + NADH + H+  (cytosol)
   Genes: bxy:BXY_15000

13. (R)-citramalate synthase, EC 2.3.1.182
   H2O + Pyruvate + Acetyl-CoA -> CoA + H+ + D-Citramalate  (cytosol)
   Genes: bxy:BXY_15010

14. (R)-2-Methylmalate Hydro-Lyase, EC 4.2.1.35
   D-Citramalate <-> H2O + Citraconate  (cytosol)
   Genes: bxy:BXY_15030 or bxy:BXY_15020

15. 2-methylmaleate hydratase
   Citraconate + H2O <-> D-erythro-3-Methylmalate  (cytosol)
   Genes: bxy:BXY_15030 or bxy:BXY_15020

16. (2R,3S)-3-methylmalate:NAD+ oxidoreductase, EC 1.1.1.85
   NAD + D-erythro-3-Methylmalate -> NADH + CO2 + 2-Oxobutyrate  (cytosol)
   Genes: bxy:BXY_15000

17. Acetolactate Synthase, EC 2.2.1.6
   Pyruvate + H+ + 2-Oxobutyrate <-> CO2 + 2-Aceto-2-hydroxybutanoate  (cytosol)
   Genes: boa:Bovatus_02122 or bxy:BXY_12260